AGORA2 Streptococcus sobrinus TCI 16: Tyrosine metabolism
Organism: Streptococcus sobrinus TCI 16
3 reactions and 6 genes.

- NAD+ + Prephenate -> 3-(4-hydroxyphenyl)pyruvate + CO2 + NADH in the cytosol. prephenate dehydrogenase (EC 1.3.1.12), encoded by IYY_RS0107345. MetaNetX MNXR4402.
- 2-Oxoglutarate + L-tyrosine <-> 3-(4-hydroxyphenyl)pyruvate + L-glutamate in the cytosol. Tyrosine Transaminase (EC 2.6.1.1, 2.6.1.5, 2.6.1.57, 2.6.1.9), encoded by (IYY_RS0101400 or IYY_RS0103520 or IYY_RS0107650) or IYY_RS0107545 or (IYY_RS0105430 and unknown gene). KEGG R00734; MetaNetX MNXR105000.
- NADP+ + Prephenate -> 3-(4-hydroxyphenyl)pyruvate + CO2 + NADPH in the cytosol. PrephenateNADP+ oxidoreductase(decarboxylating) (EC 1.3.1.13), encoded by IYY_RS0107345. MetaNetX MNXR4403.